One subsystem of SGB_006 (petemeng/metagenomics-best-practices), a genome-scale metabolic model of an organism or community that the file does not name: 5 reactions and 5 genes.

reaction | equation | compartment | EC | gene rule | PMID
UDP-3-O-[(3R)-3-hydroxymyristoyl]-N-acetylglucosamine amidohydrolase | H2O + UDP-3-O-(beta-hydroxymyristoyl)-N-acetylglucosamine ⇌ Acetate + UDP-3-O-(beta-hydroxymyristoyl)-D-glucosamine | cytosol | 3.5.1.108 | SGB_006__k141_363_2 | -
(3R)-3-hydroxymyristoyl-[acyl-carrier protein]:UDP-3-O-[(3R)-3-hydroxymyristoyl]-alpha-D-glucosamine N-acetyltransferase | UDP-3-O-(beta-hydroxymyristoyl)-D-glucosamine + HMA → H+ + UDP-2,3-bis(3-hydroxytetradecanoyl)glucosamine + ACP | cytosol | 2.3.1.191 | SGB_006__k141_45597_3 | -
UDP-2,3-bis[(3R)-3-hydroxymyristoyl]-alpha-D-glucosamine 2,3-bis[(3R)-3-hydroxymyristoyl]-beta-D-glucosaminyl 1-phosphate phosphohydrolase | H2O + UDP-2,3-bis(3-hydroxytetradecanoyl)glucosamine → 2 H+ + UMP + Lipid X | cytosol | 3.6.1.54 | SGB_006__k141_954_9 | -
UDP-2,3-bis(3-hydroxytetradecanoyl)glucosamine:2,3-bis-(3-hydroxytetradecanoyl)-alpha-D-glucosaminyl-1-phosphate 2,3-bis(3-hydroxytetradecanoyl)-glucosaminyltransferase | UDP-2,3-bis(3-hydroxytetradecanoyl)glucosamine + Lipid X ⇌ UDP + Lipid A disaccharide | cytosol | 2.4.1.182 | SGB_006__k141_45597_6 | -
ATP:2,3,2',3'-tetrakis(3-hydroxytetradecanoyl)-D-glucosaminyl-beta-D-1,6-glucosaminyl-alpha-phosphate 4-O'-phosphotransferase | ATP + Lipid A disaccharide → H+ + ADP + Lipid IV(A) | cytosol | 2.7.1.130 | SGB_006__k141_653_3 | -

Genes: SGB_006__k141_954_9, SGB_006__k141_363_2, SGB_006__k141_45597_6, SGB_006__k141_653_3, SGB_006__k141_45597_3

Subsystem: lipid IVA biosynthesis (2,3-diamino-2,3-dideoxy-D-glucopyranose-containing)